1208 (emmaatlls/git_repository_emma): Valine, leucine, and isoleucine metabolism
Organism: an organism or community that the file does not name
21 reactions and 18 genes.
The model file names no subsystems; reactions are grouped by the subsystem or pathway that their identifiers have in BiGG, VMH, KEGG or MetaCyc, so a group may be only a fragment of its pathway.

reaction | equation | compartment | EC | gene rule | PMID
3-hydroxyisobutyryl-CoA hydrolase | (S)-3-Hydroxyisobutyryl-CoA + H2O → 3-Hydroxy-2-methylpropanoate + CoA + H+ | cytosol | 3.1.2.4 | GJPKOK_03657 | -
3-hydroxyisobutyrate dehydrogenase | 3-Hydroxy-2-methylpropanoate + NAD+ → H+ + (S)-Methylmalonate semialdehyde + NADH | cytosol | 1.1.1.35 | GJPKOK_02732 or GJPKOK_03795 | -
Acyl CoA dehydrogenase  isobutyryl CoA | 2 Isobutyryl-CoA + O2 → 2 2-Methylprop-2-enoyl-CoA + 2 H2O | cytosol | 1.3.99.2 | GJPKOK_02123 | -
Dihydroxy-acid dehydratase (2,3-dihydroxy-3-methylbutanoate) | (R)-2,3-Dihydroxy-3-methylbutanoate → 3-Methyl-2-oxobutanoate + H2O | cytosol | 4.2.1.9 | GJPKOK_01733 | -
2-isopropylmalate synthase | 3-Methyl-2-oxobutanoate + Acetyl-CoA + H2O → 3-Carboxy-3-hydroxy-4-methylpentanoate + CoA + H+ | cytosol | 2.3.3.13 | GJPKOK_02052 | -
2-isopropylmalate hydratase | 2-Isopropylmaleate + H2O ⇌ 3-Carboxy-3-hydroxy-4-methylpentanoate | cytosol | 4.2.1.33 | GJPKOK_01755 and GJPKOK_01756 | -
Valine transaminase | 2-Oxoglutarate + L-Valine ⇌ 3-Methyl-2-oxobutanoate + L-Glutamate | cytosol | 2.6.1.42, 2.6.1.6 | GJPKOK_01744 or GJPKOK_02685 | -
Valine-pyruvate aminotransferase | 3-Methyl-2-oxobutanoate + L-Alanine ⇌ Pyruvate + L-Valine | cytosol | 2.6.1.66 | GJPKOK_00251 | -
2-aceto-2-hydroxybutanoate synthase | 2-Oxobutanoate + H+ + Pyruvate → (S)-2-Aceto-2-hydroxybutanoate + CO2 | cytosol | 2.2.1.6 | GJPKOK_01734 or GJPKOK_01735 or GJPKOK_03111 | -
Ketol-acid reductoisomerase (2-Acetolactate) | (S)-2-Aceto-2-hydroxybutanoate + H+ + NADPH ⇌ (R)-2,3-Dihydroxy-3-methylpentanoate + NADP+ | cytosol | 1.1.1.86 | GJPKOK_01736 | -
Dihydroxy-acid dehydratase (2,3-dihydroxy-3-methylpentanoate) | (R)-2,3-Dihydroxy-3-methylpentanoate → (S)-3-Methyl-2-oxopentanoate + H2O | cytosol | 4.2.1.9 | GJPKOK_01733 | -
Isoleucine transaminase | 2-Oxoglutarate + L-Isoleucine ⇌ (S)-3-Methyl-2-oxopentanoate + L-Glutamate | cytosol | 2.6.1.42 | GJPKOK_01744 | -
Leucine transaminase | 2-Oxoglutarate + L-Leucine ⇌ 4-Methyl-2-oxopentanoate + L-Glutamate | cytosol | 2.6.1.42, 2.6.1.6, 2.6.1.67 | GJPKOK_01744 | -
Acetolactate synthase | H+ + 2 Pyruvate → (S)-2-Acetolactate + CO2 | cytosol | 2.2.1.6 | GJPKOK_03111 or (GJPKOK_01734 and GJPKOK_01735) | -
Ketol-acid reductoisomerase (2,3-dihydroxy-3-methylbutanoate) | (R)-2,3-Dihydroxy-3-methylbutanoate + NADP+ ⇌ (S)-2-Acetolactate + H+ + NADPH | cytosol | 1.1.1.383, 1.1.1.86 | GJPKOK_01736 | -
3-isopropylmalate dehydrogenase | 3-Carboxy-2-hydroxy-4-methylpentanoate + NAD+ → 3-Carboxy-4-methyl-2-oxopentanoate + H+ + NADH | cytosol | 1.1.1.85 | GJPKOK_01743 | -
2-Oxo-4-methyl-3-carboxypentanoate decarboxylation | 3-Carboxy-4-methyl-2-oxopentanoate + H+ → 4-Methyl-2-oxopentanoate + CO2 | cytosol | 1.1.1.85 | none (spontaneous) | -
3-isopropylmalate dehydratase | 3-Carboxy-2-hydroxy-4-methylpentanoate ⇌ 2-Isopropylmaleate + H2O | cytosol | 4.2.1.33 | GJPKOK_01755 and GJPKOK_01756 | -
Methylmalonate semialdehyde dehydrogenase | 2-Methyl-3-oxopropanoate + CoA + NAD+ → CO2 + NADH + Propanoyl-CoA | cytosol | 1.2.1.27 | GJPKOK_03658 | -
L-threonine deaminase | L-Threonine → 2-Oxobutanoate + Ammonium | cytosol | 4.3.1.19 | GJPKOK_02891 | -
Isoleucine biosynthesi step i | 2-Oxobutanoate + Hydroxy ethyl Thiamin diphosphate → (S)-2-Aceto-2-hydroxybutanoate + Thiamine diphosphate | cytosol | - | GJPKOK_03111 | -